2_gapfilling_blastp (AuReMe/MeneVal): peptidoglycan biosynthesis V (beta-lactam resistance)
Organism: an organism or community that the file does not name
4 reactions and 6 genes.

1. Phospho-N-acetylmuramoyl-pentapeptide- transferase
   UDP-N-acetyl-α-D-muramoyl-L-alanyl-γ-D-glutamyl-L-lysyl-D-alanine + di-trans,octa-cis-undecaprenyl phosphate → undecaprenyl-diphospho-N-acetylmuramoyl-L-alanyl-γ-D-glutamyl-L-lysyl- D-alanine + UMP  (cytosol)
   Genes: c0105

2. RXN-11346
   undecaprenyl-diphospho-N-acetylmuramoyl-L-alanyl-γ-D-glutamyl-L-lysyl- D-alanine + UDP-N-acetyl-α-D-glucosamine → H+ + ditrans,octacis-undecaprenyldiphospho-N-acetyl-(N-acetylglucosaminyl)muramoyl-L-alanyl-γ-D-glutamyl-L-lysyl-D-alanine + UDP  (cytosol)
   Genes: c0108

3. RXN-11348
   2 ditrans,octacis-undecaprenyldiphospho-N-acetyl-(N-acetylglucosaminyl)muramoyl-L-alanyl-γ-D-isoglutaminyl-N-(β-D-asparaginyl)-L-lysyl-D-alanine → H+ + a peptidoglycan dimer (E. faecium, tetrapeptide) + di-trans,octa-cis-undecaprenyl diphosphate  (cytosol)
   Genes: (c0183) or (c3968) or (c0102) or (c4166)

4. RXN-15521
   a peptidoglycan with (L-alanyl-γ-D-glutamyl-L-lysyl-D-alanyl-D-alanine) pentapeptide + ditrans,octacis-undecaprenyldiphospho-N-acetyl-(N-acetyl-β-D-glucosaminyl)muramoyl-L-alanyl-γ-D-glutamyl-L-lysyl-D-alanyl-D-alanine → di-trans,octa-cis-undecaprenyl diphosphate + a peptidoglycan with (L-alanyl-γ-D-glutamyl-L-lysyl-D-alanyl-D-alanine) pentapeptide  (cytosol)
   Genes: (c0183) or (c3968) or (c0102) or (c4166)

Genes: c0108, c0105, c0183, c3968, c0102, c4166